Bordetella_pertussis_Tohama_I_SEED_model (yw595/SEED): Leucine Degradation and HMG-CoA Metabolism
Organism: Bordetella pertussis Tohama I
9 reactions and 15 genes.

- HMG-CoA <=> H2O + 3-Methylglutaconyl-CoA in the cytosol. (S)-3-Hydroxy-3-methylglutaryl-CoA hydro-lyase (EC 4.2.1.18), encoded by (peg.1496) or (peg.3410).
- ATP + H2CO3 + Dimethylacryloyl-CoA <=> ADP + Phosphate + H+ + 3-Methylglutaconyl-CoA in the cytosol. 3-Methylcrotonoyl-CoA:carbon-dioxide ligase (ADP-forming) (EC 6.4.1.4), encoded by (peg.3521) or (peg.385 and peg.386).
- 2-Oxoglutarate + L-Leucine <=> L-Glutamate + 4MOP in the cytosol. L-Leucine:2-oxoglutarate aminotransferase (EC 2.6.1.6), encoded by (peg.2996) or (peg.3154).
- TPP + H+ + 4MOP => CO2 + 3-Methyl-1-hydroxybutyl-TPP in the cytosol. rxn07432 (EC 1.2.4.4), encoded by peg.547 and peg.548.
- Lipoamide + 3-Methyl-1-hydroxybutyl-TPP <=> TPP + S-(3-Methylbutanoyl)-dihydrolipoamide-E in the cytosol. rxn07433 (EC 1.2.4.4), encoded by peg.547 and peg.548.
- Dihydrolipoamide + Isovaleryl-CoA <=> CoA + S-(3-Methylbutanoyl)-dihydrolipoamide-E in the cytosol. 3-methylbutanoyl-CoA:enzyme N6-(dihydrolipoyl)lysine (EC 2.3.1.168), encoded by peg.3498.
- FAD + Isovaleryl-CoA <=> FADH2 + Dimethylacryloyl-CoA in the cytosol. 3-Methylbutanoyl-CoA:(acceptor) 2,3-oxidoreductase (EC 1.3.99.3), encoded by peg.3485.
- HMG-CoA <=> Acetyl-CoA + Acetoacetate in the cytosol. (S)-3-Hydroxy-3-methylglutaryl-CoA acetoacetate-lyase (EC 4.1.3.4), encoded by (peg.3413) or (peg.483).
- Succinyl-CoA + Acetoacetate <=> Succinate + Acetoacetyl-CoA in the cytosol. Succinyl-CoA:3-oxo-acid CoA-transferase (EC 2.8.3.5), encoded by peg.2106 and peg.3669.